A KEGG organism pathway
Organism: Methanobrevibacter sp. TLL-48-HuF1 (Prokaryotes > Archaea > Methanobacteriota > Methanobrevibacter)
Derived from the reference map by orthology, which does not show that the pathway is active here.

Reactions
Pyruvate <=> Acetyl-CoA. 2 Reduced ferredoxin + Acetyl-CoA + CO2 + 2 H+ <=> 2 Oxidized ferredoxin + Pyruvate + CoA (R01196, EC 1.2.7.1, 1.2.7.11). Catalysed by pyruvate ferredoxin oxidoreductase alpha subunit: porA (K4897_03365); pyruvate ferredoxin oxidoreductase beta subunit: K4897_03370; pyruvate ferredoxin oxidoreductase delta subunit: K4897_03360; pyruvate ferredoxin oxidoreductase gamma subunit: K4897_03355; 2-oxoglutarate/2-oxoacid ferredoxin oxidoreductase subunit alpha: K4897_06840; 2-oxoglutarate/2-oxoacid ferredoxin oxidoreductase subunit beta: K4897_06845.
Enzyme N6-(dihydrolipoyl)lysine <=> Enzyme N6-(lipoyl)lysine. Enzyme N6-(dihydrolipoyl)lysine + NAD+ <=> Enzyme N6-(lipoyl)lysine + NADH + H+ (R07618, EC 1.8.1.4). Catalysed by dihydrolipoyl dehydrogenase: K4897_03755.
Pyruvate <=> Phosphoenolpyruvate. ATP + Pyruvate + H2O <=> AMP + Phosphoenolpyruvate + Orthophosphate (R00199, EC 2.7.9.2). Catalysed by pyruvate, water dikinase: ppsA (K4897_06535).
Acetate <=> Acetyl-CoA. ATP + Acetate + CoA <=> ADP + Acetyl-CoA + Orthophosphate (R00229, EC 6.2.1.13). Catalysed by acetate---CoA ligase (ADP-forming): K4897_08205.
Acetate <=> Acetyl adenylate. ATP + Acetate <=> Diphosphate + Acetyl adenylate (R00316, EC 6.2.1.1). Catalysed by acetyl-CoA synthetase: K4897_02165.
Acetyl adenylate <=> Acetyl-CoA. Acetyl adenylate + CoA <=> AMP + Acetyl-CoA (R00236, EC 6.2.1.1). Catalysed by acetyl-CoA synthetase: K4897_02165.
Acetyl-CoA => Acetoacetyl-CoA. 2 Acetyl-CoA <=> CoA + Acetoacetyl-CoA (R00238, EC 2.3.1.9). Catalysed by acetyl-CoA C-acetyltransferase: K4897_08690.
Acetyl-CoA => (R)-2-Hydroxybutane-1,2,4-tricarboxylate. Acetyl-CoA + H2O + 2-Oxoglutarate <=> (R)-2-Hydroxybutane-1,2,4-tricarboxylate + CoA (R00271, EC 2.3.3.14). Catalysed by methanogen homocitrate synthase: K4897_04155.
Pyruvate => Oxaloacetate. ATP + Pyruvate + HCO3- <=> ADP + Orthophosphate + Oxaloacetate (R00344, EC 6.4.1.1). Catalysed by pyruvate carboxylase subunit A: K4897_07685; pyruvate carboxylase subunit B: oadA (K4897_06780).
Acetyl-CoA => alpha-Isopropylmalate. alpha-Isopropylmalate + CoA <=> Acetyl-CoA + 3-Methyl-2-oxobutanoic acid + H2O (R01213, EC 2.3.3.13). Catalysed by 2-isopropylmalate synthase: K4897_05110.
(S)-Malate <=> Fumarate. (S)-Malate <=> Fumarate + H2O (R01082, EC 4.2.1.2). Catalysed by fumarate hydratase subunit alpha: K4897_02755, K4897_03385; fumarate hydratase subunit beta: K4897_06830, K4897_07665.
(S)-Lactaldehyde => (S)-Lactate. (S)-Lactaldehyde + NAD+ + H2O <=> (S)-Lactate + NADH + H+ (R01446, EC 1.2.1.22). Catalysed by lactaldehyde dehydrogenase: K4897_02850.
(R)-S-Lactoylglutathione <=> Methylglyoxal. (R)-S-Lactoylglutathione <=> Glutathione + Methylglyoxal (R02530, EC 4.4.1.5). Catalysed by lactoylglutathione lyase: K4897_04485.

Name of this pathway: Pyruvate metabolism - Methanobrevibacter sp. TLL-48-HuF1
KEGG pathway metv00620
Class: Metabolism > Carbohydrate metabolism

Modules complete in this genome
Pyruvate oxidation, pyruvate => acetyl-CoA (M00307)
